A KEGG organism pathway
Organism: Nyctereutes procyonoides (raccoon dog) (Eukaryotes > Animals > Mammals > Carnivora) (part 3 of 14)
The steps and any description are KEGG's general ones. This genome's genes are matched to them by orthology.

## Reaction sequence 16
6) dCDP <=> dCTP. ATP + dCDP <=> ADP + dCTP (R02326, EC 2.7.4.6). Catalysed by nucleoside-diphosphate kinase: 129493566, 129496230, NME7, 129509974, NME1, 129518111, NME4, 129522055; adenylate/nucleoside-diphosphate kinase: AK9.
7) New starting compound: UDP <=> dUDP. dUDP + Thioredoxin disulfide + H2O <=> Thioredoxin + UDP (R02018, EC 1.17.4.1). Catalysed by ribonucleoside-diphosphate reductase subunit M1: RRM1; ribonucleoside-diphosphate reductase subunit M2: RRM2B, RRM2.
8) dUDP <=> dUTP. ATP + dUDP <=> ADP + dUTP (R02331, EC 2.7.4.6). Catalysed by nucleoside-diphosphate kinase: 129493566, 129496230, NME7, 129509974, NME1, 129518111, NME4, 129522055; adenylate/nucleoside-diphosphate kinase: AK9.

## Reaction sequence 17 (genes listed for only part of it)
1) UDP-glucose <=> UDP-glucuronate. UDP-glucose + H2O + 2 NAD+ <=> UDP-glucuronate + 2 NADH + 2 H+ (R00286, EC 1.1.1.22). Catalysed by UDPglucose 6-dehydrogenase: 129501400, UGDH (129510496).
2) UDP-glucuronate <=> beta-D-Glucuronoside. UDP-glucuronate + ROH <=> UDP + beta-D-Glucuronoside (R01383, EC 2.4.1.17). Catalysed by glucuronosyltransferase: 129493696, 129493697, 129493754, 129503300, 129503302, 129503303, 129506279, 129506322, 129516185, 129521338, 129523177, 129523178, 129523179, 129523180.
3) beta-D-Glucuronoside <=> D-Glucuronate. H2O + beta-D-Glucuronoside <=> D-Glucuronate + Alcohol (R01478, EC 3.2.1.31). Catalysed by beta-glucuronidase: GUSB (129520036); klotho: KL (129504644).
4) D-Glucuronate <=> L-Gulonate. L-Gulonate + NADP+ <=> D-Glucuronate + NADPH + H+ (R01481, EC 1.1.1.2). Catalysed by alcohol dehydrogenase (NADP+): AKR1A1 (129520567).
5) L-Gulonate <=> 3-Dehydro-L-gulonate. L-Gulonate + NAD+ <=> 3-Dehydro-L-gulonate + NADH + H+ (R02640, EC 1.1.1.45). Catalysed by L-gulonate 3-dehydrogenase: CRYL1 (129504559).
6) 3-Dehydro-L-gulonate <=> L-Xylulose. Reaction R01905. No gene is listed for this step.
7) L-Xylulose <=> Xylitol. Xylitol + NADP+ <=> L-Xylulose + NADPH + H+ (R01904, EC 1.1.1.10). Catalysed by L-xylulose reductase: DCXR (129511264).
8) Xylitol <=> D-Xylulose. Xylitol + NAD+ <=> D-Xylulose + NADH + H+ (R01896, EC 1.1.1.14). Catalysed by L-iditol 2-dehydrogenase: SORD (129504198).
9) D-Xylulose <=> D-Xylulose 5-phosphate. ATP + D-Xylulose <=> ADP + D-Xylulose 5-phosphate (R01639, EC 2.7.1.17). Catalysed by xylulokinase: XYLB (129507076).

## Reaction sequence 18 (genes listed for only part of it)
1) Heparan sulfate <=> (GlcA)2 (GlcN)1 (GlcNAc)1 (LIdoA)1 (S)4. Heparan sulfate + H2O <=> Heparan sulfate + G13034 (R07811, EC 3.2.1.166, 3.2.1.-). Catalysed by heparanase: HPSE (129501722); heparanase 2: HPSE2 (129493677).
2) (GlcA)2 (GlcN)1 (GlcNAc)1 (LIdoA)1 (S)4 <=> (GlcA)2 (GlcN)1 (GlcNAc)1 (LIdoA)1 (S)3. G13034 + H2O <=> G13035 + Sulfate (R07812, EC 3.1.6.13). Catalysed by iduronate 2-sulfatase: IDS (129518300).
3) (GlcA)2 (GlcN)1 (GlcNAc)1 (LIdoA)1 (S)3 <=> (GlcA)2 (GlcN)1 (GlcNAc)1 (S)3. G13035 + H2O <=> G13036 + L-Iduronic acid (R07813, EC 3.2.1.76). Catalysed by L-iduronidase: IDUA (129510312).
4) (GlcA)2 (GlcN)1 (GlcNAc)1 (S)3 <=> (GlcA)2 (GlcN)1 (GlcNAc)1 (S)2. G13036 + H2O <=> G13037 + Sulfate (R07814, EC 3.10.1.1). Catalysed by N-sulfoglucosamine sulfohydrolase: SGSH (129508715).
5) (GlcA)2 (GlcN)1 (GlcNAc)1 (S)2 <=> (GlcA)2 (GlcNAc)2 (S)2. Acetyl-CoA + G13037 <=> CoA + G13038 (R07815, EC 2.3.1.78). Catalysed by heparan-alpha-glucosaminide N-acetyltransferase: HGSNAT (129515876).
6) (GlcA)2 (GlcNAc)2 (S)2 <=> (GlcA)2 (GlcNAc)1 (S)2. G13038 + H2O <=> G13039 + N-Acetyl-D-glucosamine (R07816, EC 3.2.1.50). Catalysed by alpha-N-acetylglucosaminidase: NAGLU (129512509).
7) (GlcA)2 (GlcNAc)1 (S)2 <=> (GlcA)2 (GlcNAc)1 (S)1. Reaction R07817. No gene is listed for this step.
8) (GlcA)2 (GlcNAc)1 (S)1 <=> (GlcA)1 (GlcNAc)1 (S)1. G13040 + H2O <=> G09660 + D-Glucuronate (R07818, EC 3.2.1.31). Catalysed by beta-glucuronidase: GUSB.
9) (GlcA)1 (GlcNAc)1 (S)1 <=> (GlcA)1 (GlcNAc)1. G09660 + H2O <=> G02632 + Sulfate (R07819, EC 3.1.6.14). Catalysed by N-acetylglucosamine-6-sulfatase: GNS (129511708).

## Reaction sequence 19
1) (6Z,9Z,12Z,15Z,18Z,21Z)-Tetracosahexaenoyl-CoA => (2E,6Z,9Z,12Z,15Z,18Z,21Z)-Tetracosaheptaenoyl-CoA. (6Z,9Z,12Z,15Z,18Z,21Z)-Tetracosahexaenoyl-CoA + Oxygen <=> (2E,6Z,9Z,12Z,15Z,18Z,21Z)-Tetracosaheptaenoyl-CoA + Hydrogen peroxide (R07934, EC 1.3.3.6). Catalysed by acyl-CoA oxidase: ACOX1, ACOX3.
2) (2E,6Z,9Z,12Z,15Z,18Z,21Z)-Tetracosaheptaenoyl-CoA => (3R,6Z,9Z,12Z,15Z,18Z,21Z)-3-Hydroxytetracosahexaenoyl-CoA. (3R,6Z,9Z,12Z,15Z,18Z,21Z)-3-Hydroxytetracosahexaenoyl-CoA <=> (2E,6Z,9Z,12Z,15Z,18Z,21Z)-Tetracosaheptaenoyl-CoA + H2O (R07935, EC 4.2.1.119). Catalysed by (3R)-3-hydroxyacyl-CoA dehydrogenase / 3a,7a,12a-trihydroxy-5b-cholest-24-enoyl-CoA hydratase / enoyl-CoA hydratase 2: HSD17B4 (129494700).
3) (3R,6Z,9Z,12Z,15Z,18Z,21Z)-3-Hydroxytetracosahexaenoyl-CoA => (6Z,9Z,12Z,15Z,18Z,21Z)-3-Oxotetracosahexaenoyl-CoA. (3R,6Z,9Z,12Z,15Z,18Z,21Z)-3-Hydroxytetracosahexaenoyl-CoA + NAD+ <=> (6Z,9Z,12Z,15Z,18Z,21Z)-3-Oxotetracosahexaenoyl-CoA + NADH + H+ (R07936, EC 1.1.1.-). Catalysed by (3R)-3-hydroxyacyl-CoA dehydrogenase / 3a,7a,12a-trihydroxy-5b-cholest-24-enoyl-CoA hydratase / enoyl-CoA hydratase 2: HSD17B4.
4) (6Z,9Z,12Z,15Z,18Z,21Z)-3-Oxotetracosahexaenoyl-CoA => (4Z,7Z,10Z,13Z,16Z,19Z)-Docosahexaenoyl-CoA. (4Z,7Z,10Z,13Z,16Z,19Z)-Docosahexaenoyl-CoA + Acetyl-CoA <=> CoA + (6Z,9Z,12Z,15Z,18Z,21Z)-3-Oxotetracosahexaenoyl-CoA (R07937, EC 2.3.1.16, 2.3.1.176). Catalysed by acetyl-CoA acyltransferase 1: ACAA1; sterol carrier protein 2: SCP2 (129496768).
5) New starting compound: (6Z,9Z,12Z,15Z,18Z)-Tetracosapentaenoyl-CoA => (2E,6Z,9Z,12Z,15Z,18Z)-Tetracosahexaenoyl-CoA. (6Z,9Z,12Z,15Z,18Z)-Tetracosapentaenoyl-CoA + Oxygen <=> (2E,6Z,9Z,12Z,15Z,18Z)-Tetracosahexaenoyl-CoA + Hydrogen peroxide (R07950, EC 1.3.3.6). Catalysed by acyl-CoA oxidase: ACOX1, ACOX3.
6) (2E,6Z,9Z,12Z,15Z,18Z)-Tetracosahexaenoyl-CoA => (3R,6Z,9Z,12Z,15Z,18Z)-3-Hydroxytetracosapentaenoyl-CoA. (3R,6Z,9Z,12Z,15Z,18Z)-3-Hydroxytetracosapentaenoyl-CoA <=> (2E,6Z,9Z,12Z,15Z,18Z)-Tetracosahexaenoyl-CoA + H2O (R07951, EC 4.2.1.119). Catalysed by (3R)-3-hydroxyacyl-CoA dehydrogenase / 3a,7a,12a-trihydroxy-5b-cholest-24-enoyl-CoA hydratase / enoyl-CoA hydratase 2: HSD17B4.
7) (3R,6Z,9Z,12Z,15Z,18Z)-3-Hydroxytetracosapentaenoyl-CoA => (6Z,9Z,12Z,15Z,18Z)-3-Oxotetracosapentaenoyl-CoA. (3R,6Z,9Z,12Z,15Z,18Z)-3-Hydroxytetracosapentaenoyl-CoA + NAD+ <=> (6Z,9Z,12Z,15Z,18Z)-3-Oxotetracosapentaenoyl-CoA + NADH + H+ (R07952, EC 1.1.1.-). Catalysed by (3R)-3-hydroxyacyl-CoA dehydrogenase / 3a,7a,12a-trihydroxy-5b-cholest-24-enoyl-CoA hydratase / enoyl-CoA hydratase 2: HSD17B4.
8) (6Z,9Z,12Z,15Z,18Z)-3-Oxotetracosapentaenoyl-CoA => (4Z,7Z,10Z,13Z,16Z)-Docosapentaenoyl-CoA. (4Z,7Z,10Z,13Z,16Z)-Docosapentaenoyl-CoA + Acetyl-CoA <=> CoA + (6Z,9Z,12Z,15Z,18Z)-3-Oxotetracosapentaenoyl-CoA (R07953, EC 2.3.1.16, 2.3.1.176). Catalysed by acetyl-CoA acyltransferase 1: ACAA1; sterol carrier protein 2: SCP2.

## Reaction sequence 20
1) (25S)-3alpha,7alpha,12alpha-Trihydroxy-5beta-cholestan-26-oyl-CoA <=> (24E)-3alpha,7alpha,12alpha-Trihydroxy-5beta-cholest-24-enoyl-CoA. (25S)-3alpha,7alpha,12alpha-Trihydroxy-5beta-cholestan-26-oyl-CoA + Acceptor <=> (24E)-3alpha,7alpha,12alpha-Trihydroxy-5beta-cholest-24-enoyl-CoA + Reduced acceptor (R08735, EC 1.17.99.3). Catalysed by 3alpha,7alpha,12alpha-trihydroxy-5beta-cholestanoyl-CoA 24-hydroxylase: ACOX2 (129521839).
2) (24E)-3alpha,7alpha,12alpha-Trihydroxy-5beta-cholest-24-enoyl-CoA <=> (24R,25R)-3alpha,7alpha,12alpha,24-Tetrahydroxy-5beta-cholestanoyl-CoA. (24R,25R)-3alpha,7alpha,12alpha,24-Tetrahydroxy-5beta-cholestanoyl-CoA <=> (24E)-3alpha,7alpha,12alpha-Trihydroxy-5beta-cholest-24-enoyl-CoA + H2O (R04813, EC 4.2.1.107). Catalysed by (3R)-3-hydroxyacyl-CoA dehydrogenase / 3a,7a,12a-trihydroxy-5b-cholest-24-enoyl-CoA hydratase / enoyl-CoA hydratase 2: HSD17B4.
3) (24R,25R)-3alpha,7alpha,12alpha,24-Tetrahydroxy-5beta-cholestanoyl-CoA <=> 3alpha,7alpha,12alpha-Trihydroxy-5beta-24-oxocholestanoyl-CoA. (24R,25R)-3alpha,7alpha,12alpha,24-Tetrahydroxy-5beta-cholestanoyl-CoA + NAD+ <=> 3alpha,7alpha,12alpha-Trihydroxy-5beta-24-oxocholestanoyl-CoA + NADH + H+ (R04812, EC 1.1.1.-). Catalysed by (3R)-3-hydroxyacyl-CoA dehydrogenase / 3a,7a,12a-trihydroxy-5b-cholest-24-enoyl-CoA hydratase / enoyl-CoA hydratase 2: HSD17B4.
4) 3alpha,7alpha,12alpha-Trihydroxy-5beta-24-oxocholestanoyl-CoA <=> Choloyl-CoA. Propanoyl-CoA + Choloyl-CoA <=> CoA + 3alpha,7alpha,12alpha-Trihydroxy-5beta-24-oxocholestanoyl-CoA (R03719, EC 2.3.1.176). Catalysed by sterol carrier protein 2: SCP2.
5) New starting compound: (25S)-3alpha,7alpha-Dihydroxy-5beta-cholestanoyl-CoA <=> (24E)-3alpha,7alpha-Dihydroxy-5beta-cholest-24-enoyl-CoA. (25S)-3alpha,7alpha-Dihydroxy-5beta-cholestanoyl-CoA + Acceptor <=> (24E)-3alpha,7alpha-Dihydroxy-5beta-cholest-24-enoyl-CoA + Reduced acceptor (R08740, EC 1.17.99.3). Catalysed by 3alpha,7alpha,12alpha-trihydroxy-5beta-cholestanoyl-CoA 24-hydroxylase: ACOX2.
6) (24E)-3alpha,7alpha-Dihydroxy-5beta-cholest-24-enoyl-CoA <=> (24R,25R)-3alpha,7alpha,24-Trihydroxy-5beta-cholestanoyl-CoA. (24E)-3alpha,7alpha-Dihydroxy-5beta-cholest-24-enoyl-CoA + H2O <=> (24R,25R)-3alpha,7alpha,24-Trihydroxy-5beta-cholestanoyl-CoA (R04809, EC 4.2.1.107). Catalysed by (3R)-3-hydroxyacyl-CoA dehydrogenase / 3a,7a,12a-trihydroxy-5b-cholest-24-enoyl-CoA hydratase / enoyl-CoA hydratase 2: HSD17B4.
7) (24R,25R)-3alpha,7alpha,24-Trihydroxy-5beta-cholestanoyl-CoA <=> 3alpha,7alpha-Dihydroxy-5beta-24-oxocholestanoyl-CoA. (24R,25R)-3alpha,7alpha,24-Trihydroxy-5beta-cholestanoyl-CoA + NAD+ <=> 3alpha,7alpha-Dihydroxy-5beta-24-oxocholestanoyl-CoA + NADH + H+ (R04810, EC 1.1.1.-). Catalysed by (3R)-3-hydroxyacyl-CoA dehydrogenase / 3a,7a,12a-trihydroxy-5b-cholest-24-enoyl-CoA hydratase / enoyl-CoA hydratase 2: HSD17B4.
8) 3alpha,7alpha-Dihydroxy-5beta-24-oxocholestanoyl-CoA <=> Chenodeoxycholoyl-CoA. Propanoyl-CoA + Chenodeoxycholoyl-CoA <=> CoA + 3alpha,7alpha-Dihydroxy-5beta-24-oxocholestanoyl-CoA (R04811, EC 2.3.1.176). Catalysed by sterol carrier protein 2: SCP2.

## Reaction sequence 21
1) L-Tryptophan <=> L-Formylkynurenine. L-Tryptophan + Oxygen <=> L-Formylkynurenine (R00678, EC 1.13.11.11, 1.13.11.52). Catalysed by tryptophan 2,3-dioxygenase: TDO2 (129516979); indoleamine 2,3-dioxygenase: IDO1 (129515878), IDO2 (129515880).
2) L-Formylkynurenine <=> L-Kynurenine. L-Formylkynurenine + H2O <=> Formate + L-Kynurenine (R01959, EC 3.5.1.9). Catalysed by arylformamidase: AFMID (129507077).
3) L-Kynurenine <=> 3-Hydroxy-L-kynurenine. L-Kynurenine + Oxygen + NADPH + H+ <=> 3-Hydroxy-L-kynurenine + NADP+ + H2O (R01960, EC 1.14.13.9). Catalysed by kynurenine 3-monooxygenase: KMO (129508631).
4) 3-Hydroxy-L-kynurenine <=> 3-Hydroxyanthranilate. 3-Hydroxy-L-kynurenine + H2O <=> 3-Hydroxyanthranilate + L-Alanine (R02668, EC 3.7.1.3). Catalysed by kynureninase: 129495399.
5) 3-Hydroxyanthranilate <=> 2-Amino-3-carboxymuconate semialdehyde. 3-Hydroxyanthranilate + Oxygen <=> 2-Amino-3-carboxymuconate semialdehyde (R02665, EC 1.13.11.6). Catalysed by 3-hydroxyanthranilate 3,4-dioxygenase: HAAO (129511272).
6) 2-Amino-3-carboxymuconate semialdehyde <=> Quinolinate. Quinolinate + H2O <=> 2-Amino-3-carboxymuconate semialdehyde (R04293). Non-enzymatic.
7) Quinolinate <=> Nicotinate D-ribonucleotide. Nicotinate D-ribonucleotide + Diphosphate + CO2 <=> Quinolinate + 5-Phospho-alpha-D-ribose 1-diphosphate (R03348, EC 2.4.2.19). Catalysed by nicotinate-nucleotide pyrophosphorylase (carboxylating): QPRT (129519704).
8) Nicotinate D-ribonucleotide <=> Deamino-NAD+. ATP + Nicotinate D-ribonucleotide <=> Diphosphate + Deamino-NAD+ (R03005, EC 2.7.7.1, 2.7.7.18). Catalysed by nicotinamide mononucleotide adenylyltransferase: NMNAT1 (129496725), NMNAT2 (129505847), NMNAT3 (129507067).
9) Deamino-NAD+ <=> NAD+. ATP + Deamino-NAD+ + L-Glutamine + H2O <=> AMP + Diphosphate + NAD+ + L-Glutamate (R00257, EC 6.3.5.1). Catalysed by NAD+ synthase (glutamine-hydrolysing): NADSYN1 (129500927).

## Reaction sequence 22
1) Pregnenolone <=> 17alpha-Hydroxypregnenolone. Pregnenolone + [Reduced NADPH---hemoprotein reductase] + Oxygen <=> 17alpha-Hydroxypregnenolone + [Oxidized NADPH---hemoprotein reductase] + H2O (R03783, EC 1.14.14.19). Catalysed by steroid 17alpha-monooxygenase / 17alpha-hydroxyprogesterone deacetylase: 129493641.
2) 17alpha-Hydroxypregnenolone <=> 17alpha-Hydroxyprogesterone. 17alpha-Hydroxypregnenolone + NAD+ <=> 17alpha-Hydroxyprogesterone + NADH + H+ (R03327, EC 1.1.1.145, 5.3.3.1). Catalysed by 3beta-hydroxy-Delta5-steroid dehydrogenase / steroid Delta-isomerase: 129501295.
3) 17alpha-Hydroxyprogesterone <=> 5alpha-Pregnan-17alpha-ol-3,20-dione. 5alpha-Pregnan-17alpha-ol-3,20-dione + NADP+ <=> 17alpha-Hydroxyprogesterone + NADPH + H+ (R13215, EC 1.3.1.22). Catalysed by 3-oxo-5-alpha-steroid 4-dehydrogenase 1: SRD5A1 (129498494).
4) 5alpha-Pregnan-17alpha-ol-3,20-dione <=> 5alpha-Pregnane-3alpha,17alpha-diol-20-one. 5alpha-Pregnan-17alpha-ol-3,20-dione + NADH + H+ <=> 5alpha-Pregnane-3alpha,17alpha-diol-20-one + NAD+ (R13216, EC 1.1.1.239). Catalysed by 17beta-estradiol 17-dehydrogenase / all-trans-retinol dehydrogenase (NAD+) / 3alpha(17beta)-hydroxysteroid dehydrogenase (NAD+): 129511964.
5) 5alpha-Pregnane-3alpha,17alpha-diol-20-one <=> Androsterone. 5alpha-Pregnane-3alpha,17alpha-diol-20-one + [Reduced NADPH---hemoprotein reductase] + Oxygen <=> Androsterone + Acetate + [Oxidized NADPH---hemoprotein reductase] + H2O (R13218, EC 1.14.14.32). Catalysed by steroid 17alpha-monooxygenase / 17alpha-hydroxyprogesterone deacetylase: 129493641.
6) Androsterone <=> Androstan-3alpha,17beta-diol. Androstan-3alpha,17beta-diol + NAD+ <=> Androsterone + NADH + H+ (R13039, EC 1.1.1.51, 1.1.1.-). Catalysed by aldo-keto reductase family 1 member C3: 129514265; hydroxysteroid 17beta dehydrogenase 11: HSD17B11 (129501866). Alternatively: Androsterone + NADPH + H+ <=> Androstan-3alpha,17beta-diol + NADP+ (R13219, EC 1.1.1.51, 1.1.1.64). Catalysed by aldo-keto reductase family 1 member C3: 129514265; testosterone 17beta-dehydrogenase (NADP+): HSD17B3 (129499993).
7) Androstan-3alpha,17beta-diol <=> Dihydrotestosterone. Androstan-3alpha,17beta-diol + NAD+ <=> Dihydrotestosterone + NADH + H+ (R04330, EC 1.1.1.239, 1.1.1.-). Catalysed by 17beta-estradiol 17-dehydrogenase / all-trans-retinol dehydrogenase (NAD+) / 3alpha(17beta)-hydroxysteroid dehydrogenase (NAD+): 129511964; 11-cis-retinol dehydrogenase / 3alpha-hydroxysteroid dehydrogenase: RDH5 (129511946); retinol dehydrogenase / 3alpha-hydroxysteroid dehydrogenase: DHRS9 (129498397).

## Reaction sequence 23 (genes listed for only part of it)
1) 4-Hydroxybenzoate + all-trans-Polyprenyl diphosphate <=> 4-Hydroxy-3-polyprenylbenzoate. all-trans-Polyprenyl diphosphate + 4-Hydroxybenzoate <=> 4-Hydroxy-3-polyprenylbenzoate + Diphosphate (R05000, EC 2.5.1.39). Catalysed by 4-hydroxybenzoate polyprenyltransferase: COQ2 (129501871).
2) 4-Hydroxy-3-polyprenylbenzoate <=> 3,4-Dihydroxy-5-polyprenylbenzoate. 4-Hydroxy-3-polyprenylbenzoate + 2 Reduced [2Fe-2S] ferredoxin + Oxygen + 2 H+ <=> 3,4-Dihydroxy-5-polyprenylbenzoate + 2 Oxidized [2Fe-2S] ferredoxin + H2O (R08770, EC 1.14.15.45). Catalysed by 4-hydroxy-3-polyprenylbenzoate 5-hydroxylase / 2-methoxy-6-polyprenylphenol 4-hydroxylase: COQ6 (129495904).
3) 3,4-Dihydroxy-5-polyprenylbenzoate <=> 3-Methoxy-4-hydroxy-5-polyprenylbenzoate. 3,4-Dihydroxy-5-polyprenylbenzoate + S-Adenosyl-L-methionine <=> 3-Methoxy-4-hydroxy-5-polyprenylbenzoate + S-Adenosyl-L-homocysteine (R08771, EC 2.1.1.114). Catalysed by polyprenyldihydroxybenzoate methyltransferase / 3-demethylubiquinol 3-O-methyltransferase: COQ3 (129512487).
4) 3-Methoxy-4-hydroxy-5-polyprenylbenzoate <=> 2-Polyprenyl-6-methoxyphenol. 3-Methoxy-4-hydroxy-5-polyprenylbenzoate <=> 2-Polyprenyl-6-methoxyphenol + CO2 (R08772, EC 4.1.1.130). Catalysed by 4-hydroxy-3-methoxy-5-polyprenylbenzoate decarboxylase: COQ4 (129506241).
5) 2-Polyprenyl-6-methoxyphenol <=> 2-Methoxy-6-all-trans-polyprenyl-1,4-benzoquinol. 2-Polyprenyl-6-methoxyphenol + 2 Reduced [2Fe-2S] ferredoxin + Oxygen + 2 H+ <=> 2-Methoxy-6-all-trans-polyprenyl-1,4-benzoquinol + 2 Oxidized [2Fe-2S] ferredoxin + H2O (R13426, EC 1.14.15.46). Catalysed by 4-hydroxy-3-polyprenylbenzoate 5-hydroxylase / 2-methoxy-6-polyprenylphenol 4-hydroxylase: COQ6.
6) 2-Methoxy-6-all-trans-polyprenyl-1,4-benzoquinol <=> 5-Methoxy-2-methyl-3-(all-trans-polyprenyl)benzene-1,4-diol. S-Adenosyl-L-methionine + 2-Methoxy-6-all-trans-polyprenyl-1,4-benzoquinol <=> S-Adenosyl-L-homocysteine + 5-Methoxy-2-methyl-3-(all-trans-polyprenyl)benzene-1,4-diol (R09737, EC 2.1.1.201). Catalysed by 2-methoxy-6-polyprenyl-1,4-benzoquinol methylase: COQ5 (129507477).
7) 5-Methoxy-2-methyl-3-(all-trans-polyprenyl)benzene-1,4-diol => 2-Polyprenyl-3-methyl-6-methoxy-1,4-benzoquinone. Reaction R13456. No gene is listed for this step.
8) 2-Polyprenyl-3-methyl-6-methoxy-1,4-benzoquinone <=> 2-Polyprenyl-3-methyl-5-hydroxy-6-methoxy-1,4-benzoquinone. 2-Polyprenyl-3-methyl-6-methoxy-1,4-benzoquinone + NADH + Oxygen <=> 2-Polyprenyl-3-methyl-5-hydroxy-6-methoxy-1,4-benzoquinone + NAD+ + H2O (R13408, EC 1.14.13.253). Catalysed by 3-demethoxyubiquinone 3-hydroxylase (NADH): COQ7 (129519085).
9) 2-Polyprenyl-3-methyl-5-hydroxy-6-methoxy-1,4-benzoquinone <=> Ubiquinone. 2-Polyprenyl-3-methyl-5-hydroxy-6-methoxy-1,4-benzoquinone + S-Adenosyl-L-methionine <=> Ubiquinone + S-Adenosyl-L-homocysteine (R08781, EC 2.1.1.64). Catalysed by polyprenyldihydroxybenzoate methyltransferase / 3-demethylubiquinol 3-O-methyltransferase: COQ3.

## Reaction sequence 24
1) D-Glucose 1-phosphate <=> UDP-glucose. UTP + D-Glucose 1-phosphate <=> Diphosphate + UDP-glucose (R00289, EC 2.7.7.9). Catalysed by UTP--glucose-1-phosphate uridylyltransferase: UGP2 (129511469).
2) UDP-glucose <=> UDP-glucuronate. Reaction R00286 (129501400, UGDH), as in step 1 of reaction sequence 17.
3) UDP-glucuronate <=> beta-D-Glucuronoside. Reaction R01383 (129493696, 129493697, 129493754, 129503300, 129503302, 129503303, 129506279, 129506322, 129516185, 129521338, 129523177, 129523178, 129523179, 129523180), as in step 2 of reaction sequence 17.
4) beta-D-Glucuronoside <=> D-Glucuronate. Reaction R01478 (GUSB, KL), as in step 3 of reaction sequence 17.
5) D-Glucuronate <=> L-Gulonate. Reaction R01481 (AKR1A1), as in step 4 of reaction sequence 17.
6) L-Gulonate <=> L-Gulono-1,4-lactone. L-Gulono-1,4-lactone + H2O <=> L-Gulonate (R02933, EC 3.1.1.17). Catalysed by gluconolactonase: RGN (129518259).
7) L-Gulono-1,4-lactone => Ascorbate. L-Gulono-1,4-lactone + Oxygen <=> L-xylo-Hexulonolactone + Hydrogen peroxide (R03184, EC 1.1.3.8). Catalysed by L-gulonolactone oxidase: 129493755. Then: Ascorbate <=> L-xylo-Hexulonolactone (R00647). Non-enzymatic. Alternatively: L-Gulono-1,4-lactone + Oxygen <=> Ascorbate + Hydrogen peroxide (R10053, EC 1.1.3.8). Catalysed by L-gulonolactone oxidase: 129493755.

## Reaction sequence 25
1) L-Tryptophan <=> L-Formylkynurenine. Reaction R00678 (TDO2, IDO1, IDO2), as in step 1 of reaction sequence 21.
2) L-Formylkynurenine <=> L-Kynurenine. Reaction R01959 (AFMID), as in step 2 of reaction sequence 21.
3) L-Kynurenine <=> 3-Hydroxy-L-kynurenine. Reaction R01960 (KMO), as in step 3 of reaction sequence 21.
4) 3-Hydroxy-L-kynurenine <=> 3-Hydroxyanthranilate. Reaction R02668 (129495399), as in step 4 of reaction sequence 21.
5) 3-Hydroxyanthranilate <=> 2-Amino-3-carboxymuconate semialdehyde. Reaction R02665 (HAAO), as in step 5 of reaction sequence 21.
6) 2-Amino-3-carboxymuconate semialdehyde <=> 2-Aminomuconate semialdehyde. 2-Amino-3-carboxymuconate semialdehyde <=> 2-Aminomuconate semialdehyde + CO2 (R04323, EC 4.1.1.45). Catalysed by aminocarboxymuconate-semialdehyde decarboxylase: ACMSD (129503955).
7) 2-Aminomuconate semialdehyde <=> 2-Aminomuconate. 2-Aminomuconate semialdehyde + NAD+ + H2O <=> 2-Aminomuconate + H+ + NADH (R03889, EC 1.2.1.32). Catalysed by aminomuconate-semialdehyde dehydrogenase: ALDH8A1 (129509270).

## Reaction sequence 26
1) Acetyl-CoA <=> Acetoacetyl-CoA. Reaction R00238 (ACAT1, ACAT2, ACAA2, ACAA1), as in step 28 of reaction sequence 2.
2) Acetoacetyl-CoA + Acetyl-CoA <=> (S)-3-Hydroxy-3-methylglutaryl-CoA. (S)-3-Hydroxy-3-methylglutaryl-CoA + CoA <=> Acetyl-CoA + H2O + Acetoacetyl-CoA (R01978, EC 2.3.3.10). Catalysed by hydroxymethylglutaryl-CoA synthase: 129501225, HMGCS2 (129501486), HMGCS1 (129509477).
3) (S)-3-Hydroxy-3-methylglutaryl-CoA <=> (R)-Mevalonate. (R)-Mevalonate + CoA + 2 NADP+ <=> (S)-3-Hydroxy-3-methylglutaryl-CoA + 2 NADPH + 2 H+ (R02082, EC 1.1.1.34). Catalysed by hydroxymethylglutaryl-CoA reductase (NADPH): 129503361, 129507793, HMGCR (129521048).
4) (R)-Mevalonate <=> (R)-5-Phosphomevalonate. ATP + (R)-Mevalonate <=> ADP + (R)-5-Phosphomevalonate (R02245, EC 2.7.1.36). Catalysed by mevalonate kinase: MVK (129507778).
5) (R)-5-Phosphomevalonate <=> (R)-5-Diphosphomevalonate. ATP + (R)-5-Phosphomevalonate <=> ADP + (R)-5-Diphosphomevalonate (R03245, EC 2.7.4.2). Catalysed by phosphomevalonate kinase: PMVK (129508956).
6) (R)-5-Diphosphomevalonate <=> Isopentenyl diphosphate. ATP + (R)-5-Diphosphomevalonate <=> ADP + Orthophosphate + Isopentenyl diphosphate + CO2 (R01121, EC 4.1.1.33). Catalysed by diphosphomevalonate decarboxylase: MVD (129497752).
7) Isopentenyl diphosphate <=> Dimethylallyl diphosphate (R01123, EC 5.3.3.2). Catalysed by isopentenyl-diphosphate Delta-isomerase: IDI1 (129514285).

## Reaction sequence 27 (genes listed for only part of it)
1) Glycine <=> 5-Aminolevulinate. Succinyl-CoA + Glycine <=> 5-Aminolevulinate + CoA + CO2 (R00830, EC 2.3.1.37). Catalysed by 5-aminolevulinate synthase: ALAS2 (129518685), ALAS1 (129522063).
2) 5-Aminolevulinate <=> Porphobilinogen. 2 5-Aminolevulinate <=> Porphobilinogen + 2 H2O (R00036, EC 4.2.1.24). Catalysed by porphobilinogen synthase: ALAD (129494730).
3) Porphobilinogen <=> Hydroxymethylbilane. 4 Porphobilinogen + H2O <=> Hydroxymethylbilane + 4 Ammonia (R00084, EC 2.5.1.61). Catalysed by hydroxymethylbilane synthase: HMBS (129496640).
4) Hydroxymethylbilane <=> Uroporphyrinogen III. Hydroxymethylbilane <=> Uroporphyrinogen III + H2O (R03165, EC 4.2.1.75). Catalysed by uroporphyrinogen-III synthase: UROS (129493730).
5) Uroporphyrinogen III <=> Coproporphyrinogen III. Uroporphyrinogen III <=> Coproporphyrinogen III + 4 CO2 (R03197, EC 4.1.1.37). Catalysed by uroporphyrinogen decarboxylase: UROD (129520668).
6) Coproporphyrinogen III <=> Protoporphyrinogen IX. Coproporphyrinogen III + Oxygen <=> Protoporphyrinogen IX + 2 CO2 + 2 H2O (R03220, EC 1.3.3.3). Catalysed by coproporphyrinogen III oxidase: CPOX (129503900).
7) Protoporphyrinogen IX <=> Protoporphyrin. Protoporphyrinogen IX + 3 Oxygen <=> Protoporphyrin + 3 Hydrogen peroxide (R03222, EC 1.3.3.4). Catalysed by protoporphyrinogen/coproporphyrinogen III oxidase: PPOX (129515241).
8) Protoporphyrin <=> Heme. Reaction R00310. No gene is listed for this step.

## Reaction sequence 28
1) Cholesterol <=> 20alpha-Hydroxycholesterol. Cholesterol + Oxygen + 2 H+ + 2 Reduced adrenal ferredoxin <=> 20alpha-Hydroxycholesterol + H2O + 2 Oxidized adrenal ferredoxin (R01454, EC 1.14.15.6). Catalysed by cholesterol monooxygenase (side-chain-cleaving): 129506407.
2) 20alpha-Hydroxycholesterol <=> 20alpha,22beta-Dihydroxycholesterol. 20alpha-Hydroxycholesterol + Oxygen + 2 Reduced adrenal ferredoxin + 2 H+ <=> 20alpha,22beta-Dihydroxycholesterol + H2O + 2 Oxidized adrenal ferredoxin (R04854, EC 1.14.15.6). Catalysed by cholesterol monooxygenase (side-chain-cleaving): 129506407.
3) From the substrate of step 1: Cholesterol <=> 22(R)-Hydroxycholesterol. Cholesterol + Oxygen + 2 Reduced adrenal ferredoxin + 2 H+ <=> 22(R)-Hydroxycholesterol + H2O + 2 Oxidized adrenal ferredoxin (R02723, EC 1.14.15.6). Catalysed by cholesterol monooxygenase (side-chain-cleaving): 129506407.
4) 22(R)-Hydroxycholesterol <=> 20alpha,22beta-Dihydroxycholesterol. 22(R)-Hydroxycholesterol + Oxygen + 2 Reduced adrenal ferredoxin + 2 H+ <=> 20alpha,22beta-Dihydroxycholesterol + H2O + 2 Oxidized adrenal ferredoxin (R04855, EC 1.14.15.6). Catalysed by cholesterol monooxygenase (side-chain-cleaving): 129506407.
5) 20alpha,22beta-Dihydroxycholesterol <=> Pregnenolone. 20alpha,22beta-Dihydroxycholesterol + Oxygen + 2 Reduced adrenal ferredoxin + 2 H+ <=> 4-Methylpentanal + Pregnenolone + 2 H2O + 2 Oxidized adrenal ferredoxin (R03933, EC 1.14.15.6). Catalysed by cholesterol monooxygenase (side-chain-cleaving): 129506407.
6) Pregnenolone <=> Progesterone. Pregnenolone + NAD+ <=> Progesterone + NADH + H+ (R02216, EC 1.1.1.145, 5.3.3.1). Catalysed by 3beta-hydroxy-Delta5-steroid dehydrogenase / steroid Delta-isomerase: 129501295.

## Reaction sequence 29
1) Pregnenolone <=> 17alpha-Hydroxypregnenolone. Reaction R03783 (129493641), as in step 1 of reaction sequence 22.
2) 17alpha-Hydroxypregnenolone <=> Dehydroepiandrosterone. 17alpha-Hydroxypregnenolone + [Reduced NADPH---hemoprotein reductase] + Oxygen <=> Dehydroepiandrosterone + Acetate + [Oxidized NADPH---hemoprotein reductase] + H2O (R08517, EC 1.14.14.32). Catalysed by steroid 17alpha-monooxygenase / 17alpha-hydroxyprogesterone deacetylase: 129493641.
3) Dehydroepiandrosterone <=> Androstenedione. Dehydroepiandrosterone + NAD+ <=> Androstenedione + NADH + H+ (R01837, EC 1.1.1.145, 5.3.3.1). Catalysed by 3beta-hydroxy-Delta5-steroid dehydrogenase / steroid Delta-isomerase: 129501295.
4) Androstenedione <=> 19-Hydroxyandrost-4-ene-3,17-dione. Androstenedione + [Reduced NADPH---hemoprotein reductase] + Oxygen <=> 19-Hydroxyandrost-4-ene-3,17-dione + [Oxidized NADPH---hemoprotein reductase] + H2O (R01840, EC 1.14.14.14). Catalysed by aromatase: 129506221.
5) 19-Hydroxyandrost-4-ene-3,17-dione <=> 19-Oxoandrost-4-ene-3,17-dione. 19-Hydroxyandrost-4-ene-3,17-dione + [Reduced NADPH---hemoprotein reductase] + Oxygen <=> 19-Oxoandrost-4-ene-3,17-dione + [Oxidized NADPH---hemoprotein reductase] + 2 H2O (R04759, EC 1.14.14.14). Catalysed by aromatase: 129506221.
6) 19-Oxoandrost-4-ene-3,17-dione <=> Estrone. 19-Oxoandrost-4-ene-3,17-dione + Oxygen + [Reduced NADPH---hemoprotein reductase] <=> Estrone + Formate + [Oxidized NADPH---hemoprotein reductase] + H2O (R02351, EC 1.14.14.14). Catalysed by aromatase: 129506221.

## Reaction sequence 30
1) Uracil <=> 5,6-Dihydrouracil. 5,6-Dihydrouracil + NADP+ <=> Uracil + NADPH + H+ (R00978, EC 1.3.1.2). Catalysed by dihydropyrimidine dehydrogenase (NADP+): DPYD (129519484).
2) 5,6-Dihydrouracil <=> 3-Ureidopropionate. 5,6-Dihydrouracil + H2O <=> 3-Ureidopropionate (R02269, EC 3.5.2.2). Catalysed by dihydropyrimidinase: DPYS (129502476).
3) 3-Ureidopropionate <=> beta-Alanine. 3-Ureidopropionate + H2O <=> beta-Alanine + CO2 + Ammonia (R00905, EC 3.5.1.6). Catalysed by beta-ureidopropionase: UPB1 (129508050).
4) New starting compound: Thymine <=> (R)-5,6-Dihydrothymine. (R)-5,6-Dihydrothymine + NADP+ <=> Thymine + NADPH + H+ (R01415, EC 1.3.1.2). Catalysed by dihydropyrimidine dehydrogenase (NADP+): DPYD.
5) (R)-5,6-Dihydrothymine <=> (R)-3-Ureidoisobutyrate. (R)-5,6-Dihydrothymine + H2O <=> (R)-3-Ureidoisobutyrate (R03055, EC 3.5.2.2). Catalysed by dihydropyrimidinase: DPYS.
6) (R)-3-Ureidoisobutyrate <=> (R)-3-Amino-2-methylpropanoate. (R)-3-Ureidoisobutyrate + H2O <=> (R)-3-Amino-2-methylpropanoate + CO2 + Ammonia (R04666, EC 3.5.1.6). Catalysed by beta-ureidopropionase: UPB1.

## Reaction sequence 31
1) [Protein]-L-serine + UDP-N-acetyl-D-galactosamine <=> Tn antigen. UDP-N-acetyl-D-galactosamine + [Protein]-L-serine <=> UDP + Tn antigen (R05907, EC 2.4.1.41). Catalysed by polypeptide N-acetylgalactosaminyltransferase: GALNTL6 (129493593), GALNT7 (129493779), GALNT12 (129494539), GALNT16 (129496149), GALNT5 (129498430), GALNT3 (129498698), GALNT13 (129498794), GALNT2 (129499154), GALNT8 (129503370), GALNT18 (129504962), GALNT15 (129507063), GALNT9 (129507483), GALNT1 (129508888), GALNT10 (129509746), GALNT14 (129510959), GALNT11 (129515712), GALNTL5 (129516154), GALNT4 (129517014), GALNT6 (129517341), GALNT17 (129519992).
2) Tn antigen <=> Thomsen-Friedenreich antigen. UDP-D-galactose + Tn antigen <=> UDP + Thomsen-Friedenreich antigen (R05908, EC 2.4.1.122). Catalysed by glycoprotein-N-acetylgalactosamine 3-beta-galactosyltransferase: C1GALT1 (129498104); C1GALT1-specific chaperone 1: C1GALT1C1L (129511536), C1GALT1C1 (129517490).
3) Thomsen-Friedenreich antigen <=> (Gal)1 (GalNAc)1 (GlcNAc)1 (Ser/Thr)1. UDP-N-acetyl-D-glucosamine + Thomsen-Friedenreich antigen <=> UDP + G00025 (R05912, EC 2.4.1.102). Catalysed by beta-1,3-galactosyl-O-glycosyl-glycoprotein beta-1,6-N-acetylglucosaminyltransferase: GCNT1 (129500572); N-acetylglucosaminyltransferase 3, mucin type: GCNT3 (129506490); beta-1,6-N-acetylglucosaminyltransferase 4: GCNT4 (129515559).
4) From the product of step 1: Tn antigen <=> (GalNAc)1 (GlcNAc)1 (Ser/Thr)1. UDP-N-acetyl-D-glucosamine + Tn antigen <=> UDP + G00028 (R05909, EC 2.4.1.147). Catalysed by acetylgalactosaminyl-O-glycosyl-glycoprotein beta-1,3-N-acetylglucosaminyltransferase: B3GNT6 (129506525).
5) (GalNAc)1 (GlcNAc)1 (Ser/Thr)1 <=> (GalNAc)1 (GlcNAc)2 (Ser/Thr)1. UDP-N-acetyl-D-glucosamine + G00028 <=> UDP + G00029 (R05915, EC 2.4.1.148). Catalysed by N-acetylglucosaminyltransferase 3, mucin type: GCNT3.
6) From the product of step 1: Tn antigen <=> (GalNAc)1 (GlcNAc)1 (Ser/Thr)1. UDP-N-acetyl-D-glucosamine + Tn antigen <=> UDP + G00031 (R05910, EC 2.4.1.102). Catalysed by beta-1,3-galactosyl-O-glycosyl-glycoprotein beta-1,6-N-acetylglucosaminyltransferase: GCNT1.

The pathway described above: Metabolic pathways - Nyctereutes procyonoides (raccoon dog)
KEGG pathway npo01100
